Histidine metabolism in Staphylococcus aureus subsp. aureus DSM 20231
Subsystem of 1241616.6 (emmamglass/PATHGENN), a genome-scale metabolic model of Staphylococcus aureus subsp. aureus DSM 20231. It holds 15 reactions and 18 genes.
The model file names no subsystems; reactions are grouped by the subsystem or pathway that their identifiers have in BiGG, VMH, KEGG or MetaCyc, so a group may be only a fragment of its pathway.
The model names genes by KEGG entries, such as sau:SA2122. These are probably homologs, not this organism's own genes.

1. 4,5-Dihydro-4-oxo-5-imidazolepropanoate hydro-lyase (rxn02085_c), EC 4.2.1.49
   4-Imidazolone-5-propanoate ⇌ Urocanate + H2O  (cytosol)
   Genes: sau:SA2122

2. Imidazole acetaldehyde:NAD+ oxidoreductase (rxn32516_c), EC 1.2.1.3
   Imidazole acetaldehyde + H2O + NAD ⇌ 4-Imidazoleacetate + NADH + 2 H+  (cytosol)
   Genes: sau:SA1924 or sac:SACOL0154 or sam:MW1861

3. Phosphoribosyladenosine Triphosphate:Pyrophosphate Phosphoribosyltransferase (rxn19213_c), EC 2.4.2.17
   ATP + PRPP → Phosphoribosyl-ATP + PPi + H+  (cytosol)
   Genes: lhw:BSQ49_08450 or sau:SA2471

4. Phosphoribosyl-Atp Pyrophosphatase (rxn19898_c), EC 3.6.1.31
   H2O + Phosphoribosyl-ATP → Phosphoribosyl-AMP + PPi + 2 H+  (cytosol)
   Genes: sax:USA300HOU_2673

5. 1-(5-phospho-D-ribosyl)-AMP 1,6-hydrolase (rxn30697_c), EC 3.5.4.19
   H2O + Phosphoribosyl-AMP ⇌ phosphoribosylformiminoaicar-phosphate  (cytosol)
   Genes: sax:USA300HOU_2673

6. 1-(5-Phosphoribosyl)-5-[(5-Phosphoribosylamino)Methylideneamino]Imidazole-4-Carboxamide Ketol-Isomerase (rxn20608_c), EC 5.3.1.16
   phosphoribosylformiminoaicar-phosphate ⇌ phosphoribulosylformimino-AICAR-phosphate  (cytosol)
   Genes: sam:MW2593

7. GLUTAMIDOTRANS-RXN (rxn19830_c), EC 2.4.2.-, 4.1.3.-, 4.3.2.10
   L-Glutamine + phosphoribulosylformimino-AICAR-phosphate → D-erythro-imidazol-glycerol-phosphate + L-Glutamate + H+ + AICAR  (cytosol)
   Genes: sau:SA2467 or sam:MW2592

8. 5-Amino-2-oxopentanoate:2-oxoglutarate aminotransferase (rxn38148_c), EC 2.6.1.9
   imidazole acetol-phosphate + L-Glutamate ⇌ L-histidinol-phosphate + 2-Oxoglutarate  (cytosol)
   Genes: sau:SA0679 or sac:SACOL2701

9. HISTIDPHOS-RXN (rxn30698_c), EC 3.1.3.15
   H2O + L-histidinol-phosphate → Phosphate + L-Histidinol  (cytosol)
   Genes: dms:E8L03_09040

10. Histidinol dehydrogenase (rxn19896_c), EC 1.1.1.23
   L-Histidinol + NAD ⇌ NADH + H+ + L-Histidinal  (cytosol)
   Genes: saa:SAUSA300_2611

11. Histidinal dehydrogenase (rxn19892_c), EC 1.1.1.23
   L-Histidinal + H2O + NAD ⇌ L-Histidine + NADH + 2 H+  (cytosol)
   Genes: saa:SAUSA300_2611

12. L-Histidine Ammonia-Lyase (Urocanate-Forming) (rxn00867_c), EC 4.3.1.3
   L-Histidine → Urocanate + NH3  (cytosol)
   Genes: sac:SACOL0008

13. N-Formimino-L-glutamate formiminohydrolase (rxn01639_c), EC 3.5.3.8
   Formamide + L-Glutamate → N-Formimino-L-glutamate + H2O  (cytosol)
   Genes: sau:SA2125

14. D-erythro-1-(Imidazol-4-yl)glycerol 3-phosphate hydro-lyase (rxn30708_c), EC 4.2.1.19
   D-erythro-imidazol-glycerol-phosphate → H2O + imidazole acetol-phosphate  (cytosol)
   Genes: sau:SA2468

15. 4-imidazolone-5-propanoate amidohydrolase (rxn01642_c), EC 3.5.2.7
   H2O + 4-Imidazolone-5-propanoate → N-Formimino-L-glutamate  (cytosol)
   Genes: sac:SACOL2323